Cardiolipin Biosynthesis CL(18:2(9Z,12Z)/22:5(7Z,10Z,13Z,16Z,19Z)/20:2(11Z,14Z)/22:6(4Z,7Z,10Z,13Z,16Z,19Z)) (SMP0218770)

Organism: Homo sapiens
Category: Metabolite Pathway / Metabolic

Summary:
Cardiolipin (CL) is an important component of the inner mitochondrial membrane where it constitutes about 20% of the total lipid composition. It is essential for the optimal function of numerous enzymes that are involved in mitochondrial energy metabolism (Wikipedia). Cardiolipin biosynthesis occurs mainly in the mitochondria, but there also exists an alternative synthesis route for CDP-diacylglycerol that takes place in the endoplasmic reticulum. This second route may supplement this pathway. All membrane-localized enzymes are coloured dark green in the image. First, dihydroxyacetone phosphate (or glycerone phosphate) from glycolysis is used by the cytosolic enzyme glycerol-3-phosphate dehydrogenase [NAD(+)] to synthesize sn-glycerol 3-phosphate. Second, the mitochondrial outer membrane enzyme glycerol-3-phosphate acyltransferase esterifies an acyl-group to the sn-1 position of sn-glycerol 3-phosphate to form 1-acyl-sn-glycerol 3-phosphate (lysophosphatidic acid or LPA). Third, the enzyme 1-acyl-sn-glycerol-3-phosphate acyltransferase converts LPA into phosphatidic acid (PA or 1,2-diacyl-sn-glycerol 3-phosphate) by esterifying an acyl-group to the sn-2 position of the glycerol backbone. PA is then transferred to the inner mitochondrial membrane to continue cardiolipin synthesis. Fourth, magnesium-dependent phosphatidate cytidylyltransferase catalyzes the conversion of PA into CDP-diacylglycerol. Fifth, CDP-diacylglycerol--glycerol-3-phosphate 3-phosphatidyltransferase synthesizes phosphatidylglycerophosphate (PGP). Sixth, phosphatidylglycerophosphatase and protein-tyrosine phosphatase dephosphorylates PGP to form phosphatidylglycerol (PG). Last, cardiolipin synthase catalyzes the synthesis of cardiolipin by transferring a phosphatidyl group from a second CDP-diacylglycerol to PG. It requires a divalent metal cation cofactor.

References:
PMID 16678169, PMID 21173190, PMID 22409430, PMID 16460752, PMID 24549054, PMID 7772607, PMID 14702039, PMID 17974005